A KEGG organism pathway
Organism: Dokdonia sp. MED134 (Prokaryotes > Bacteria > Bacteroidota > Dokdonia)
The steps and any description are KEGG's general ones. This genome's genes are matched to them by orthology.

Genes
  tolC (MED134_01240): outer membrane efflux protein [K12340]
  MED134_07456: outer membrane efflux protein [K12340]
  MED134_11576: outer membrane efflux protein [K12340]
  secD (MED134_12956): protein-export membrane protein SecD [K12257]
  secE (MED134_02390): preprotein translocase subunit SecE [K03073]
  MED134_01145: preprotein translocase SecG subunit [K03075]
  secY (MED134_12511): preprotein translocase SecY subunit [K03076]
  MED134_04959: preprotein translocase, YajC subunit [K03210]
  yidC (MED134_14426): 60 KD inner membrane protein [K03217]
  secA (MED134_13511): preprotein translocase subunit SecA [K03070; EC 7.4.2.8]
  ftsY (MED134_12996): signal recognition particle-docking protein FtsY [K03110]
  ffh (MED134_03879): signal recognition 54 kDa protein [K03106; EC 3.6.5.4]
  tatA (MED134_09341): twin arginine-targeting protein translocase, TatA/E family [K03116]
  MED134_12876: MttA/Hcf106 family protein [K03116]
  tatC (MED134_02330): Sec-independent protein translocase protein (TatC) [K03118]

This pathway is Bacterial secretion system - Dokdonia sp. MED134.
KEGG pathway dok03070
Class: Environmental Information Processing > Membrane transport
